One subsystem of Automatically generated model for Zebrafish-Full-dko - Zebrafish-Full-dko (SimonLammmm/ad-pd-retinoid), a genome-scale metabolic model of an organism or community that the file does not name: 3 reactions.
The model file names no subsystems; reactions are grouped by the subsystem or pathway that their identifiers have in BiGG, VMH, KEGG or MetaCyc, so a group may be only a fragment of its pathway.

1. aminoacetone:oxygen oxidoreductase(deaminating) [mitochondrial outer membrane], EC 1.4.3.4
   H2O + O2 + Aminoacetone → Ammonia + Hydrogen peroxide + Methylglyoxal  (cytoplasm)

2. (R)-S-Lactoylglutathione methylglyoxal-lyase (isomerizing) [cytosol], EC 4.4.1.5
   Reduced glutathione + Methylglyoxal → (R)-S-Lactoylglutathione  (cytoplasm)

3. (R)-S-Lactoylglutathione hydrolase [cytosol], EC 3.1.2.6
   H2O + (R)-S-Lactoylglutathione → Reduced glutathione + D-Lactate  (cytoplasm)

Subsystem: Methylglyoxal Metabolism